Glycolysis in Plasmodium falciparum 3D7
Subsystem of pfal_Ook (Chenmengpin/computational-biology), a genome-scale metabolic model of Plasmodium falciparum 3D7. It holds 25 reactions and 22 genes.

- Dihydroxyacetonephosphate + H+ + Nicotinamideadeninedinucleotide-reduced <-> Glycerol3-phosphate + Nicotinamideadeninedinucleotide in the apicoplast. glycerol-3-phosphate dehydrogenase (NAD), apicoplast, encoded by G3PDH [PF3D7_1114800].
- ATP + (R)-Glycerate -> D-Glycerate2-phosphate + ADP + H+ in the cytosol. glycerate kinase (EC 2.7.1.165, 2.7.1.31), encoded by PF3D7_1351600.
- D-Glycerate2-phosphate <-> H2O + Phosphoenolpyruvate in the cytosol. enolase (EC 4.2.1.11), encoded by ENO [PF3D7_1015900].
- ADP + H+ + Phosphoenolpyruvate -> ATP + Pyruvate in the cytosol. pyruvate kinase (EC 2.7.1.40), encoded by PyrK [PF3D7_0626800].
- L-Lactate + Nicotinamideadeninedinucleotide <-> H+ + Nicotinamideadeninedinucleotide-reduced + Pyruvate in the cytosol. L-lactate dehydrogenase (EC 1.1.1.27), encoded by PF3D7_1325200 or LDH [PF3D7_1324900].
- Glycerol3-phosphate + Nicotinamideadeninedinucleotide <-> Dihydroxyacetonephosphate + H+ + Nicotinamideadeninedinucleotide-reduced in the cytosol. glycerol-3-phosphate dehydrogenase (NAD) (EC 1.1.1.8, 1.1.1.94), encoded by PF3D7_1216200.
- D-Fructose1,6-bisphosphate <-> Dihydroxyacetonephosphate + Glyceraldehyde3-phosphate in the cytosol. fructose-bisphosphate aldolase (EC 4.1.2.13), encoded by FBPA [PF3D7_1444800].
- Glycerol3-phosphate [cytosol] + Flavinadeninedinucleotideoxidized [mitochondria] <-> Dihydroxyacetonephosphate [cytosol] + Flavinadeninedinucleotidereduced [mitochondria]. glycerol-3-phosphate dehydrogenase (FAD), mitochondrial (EC 1.1.99.5), encoded by PF3D7_0306400.
- Dihydroxyacetonephosphate <-> Glyceraldehyde3-phosphate in the cytosol. triose-phosphate isomerase (EC 5.3.1.1), encoded by TIM [PF3D7_1439900] or PF3D7_0318800.
- Glyceraldehyde3-phosphate + Nicotinamideadeninedinucleotide + Phosphate <-> 3-Phospho-D-glyceroylphosphate + H+ + Nicotinamideadeninedinucleotide-reduced in the cytosol. glyceraldehyde-3-phosphate dehydrogenase (EC 1.2.1.12, 1.2.1.59), encoded by GAPDH [PF3D7_1462800].
- 3-Phospho-D-glycerate + ATP <-> 3-Phospho-D-glyceroylphosphate + ADP in the cytosol. phosphoglycerate kinase (EC 2.7.2.3), encoded by PGK [PF3D7_0922500].
- 3-Mercaptolactate + Nicotinamideadeninedinucleotide <-> H+ + Mercaptopyruvate + Nicotinamideadeninedinucleotide-reduced in the cytosol. 3-Mercaptolactate:NAD+ oxidoreductase, encoded by LDH [PF3D7_1324900].
- H+ + Methylglyoxal + Nicotinamideadeninedinucleotide-reduced <-> D_Lactaldehyde + Nicotinamideadeninedinucleotide in the cytosol. aldehyde reductase (EC 1.1.1.78, 1.1.1.79), encoded by PF3D7_1364600 or PF3D7_1409100.
- D-Glycerate2-phosphate <-> 3-Phospho-D-glycerate in the cytosol. phosphoglycerate mutase (EC 5.4.2.1, 5.4.2.11, 5.4.2.12), encoded by PGM2 [PF3D7_0413500] or PGM1 [PF3D7_1120100].
- ATP + Glycerol -> ADP + Glycerol3-phosphate + H+ in the cytosol. glycerol kinase (EC 2.7.1.30), encoded by PF3D7_1351600.
- ATP + D-Gluconate -> 6-Phospho-D-gluconate + ADP + H+ in the cytosol. gluconokinase (EC 2.7.1.12), encoded by PF3D7_1351600.
- ATP + D-Glucose -> ADP + D-Glucose6-phosphate + H+ in the cytosol. hexokinase (D-glucose:ATP) (EC 2.7.1.1, 2.7.1.2), encoded by HK [PF3D7_0624000].
- D-Glucose6-phosphate <-> D-Fructose6-phosphate in the cytosol. glucose-6-phosphate isomerase (EC 5.3.1.9), encoded by GPI [PF3D7_1436000].
- ATP + D-Fructose6-phosphate -> ADP + D-Fructose1,6-bisphosphate + H+ in the cytosol. phosphofructokinase (EC 2.7.1.11), encoded by PFK11 [PF3D7_1128300] or PFK9 [PF3D7_0915400].
- D-Glucose1-phosphate <-> D-Glucose6-phosphate in the cytosol. phosphoglucomutase (EC 5.4.2.2, 5.4.2.5, 5.4.2.8), encoded by PF3D7_1012500.
- ATP + D-Glucosamine -> ADP + D-Glucosamine6-phosphate + H+ in the cytosol. hexokinase (D-glucosamine:ATP) (EC 2.7.1.1, 2.7.1.8), encoded by HK [PF3D7_0624000].
- ATP + D-Mannose -> ADP + H+ + D-Mannose6-phosphate in the cytosol. hexokinase (D-mannose:ATP) (EC 2.7.1.1, 2.7.1.7), encoded by HK [PF3D7_0624000].
- ATP + D-Fructose -> ADP + D-Fructose6-phosphate + H+ in the cytosol. hexokinase (D-fructose:ATP) (EC 2.7.1.1, 2.7.1.4), encoded by HK [PF3D7_0624000].
- alpha-D-Ribose1-phosphate <-> alpha-D-Ribose5-phosphate in the cytosol. phosphopentomutase (EC 5.4.2, 5.4.2.2, 5.4.2.7), encoded by PF3D7_1012500.
- D_Sorbitol [extracellular] <-> D_Sorbitol [cytosol]. SBT Dt, no gene assigned.

Genes: ENO, FBPA, PF3D7_1216200, G3PDH, PF3D7_0306400, GAPDH, PF3D7_1351600, HK, PF3D7_1325200, LDH, PFK11, PFK9, GPI, PGK, PGM2, PGM1, PF3D7_1012500, PyrK, TIM, PF3D7_0318800, PF3D7_1364600, PF3D7_1409100